One subsystem of AGORA2 Salmonella enterica subsp enterica serovar Montevideo str 609460, a genome-scale metabolic model of Salmonella enterica subsp enterica serovar Montevideo str 609460, version 2.01: 3 reactions and 2 genes.

1. 2-Methylbenzaldehyde: NADP+ Oxidoreductase
   2-Methylbenzaldehyde + Water + Nicotinamide adenine dinucleotide phosphate ⇌ 2-Methylbenzoic acid + 2 proton + Nicotinamide adenine dinucleotide phosphate - reduced  (cytosol)
   Genes: WP_000218344.1

2. 2-Hydroxy-6-oxo-7-methylocta-2,4-dienoate acylhydrolase
   2-Hydroxy-6-oxo-7-methylocta-2,4-dienoate + Water ⇌ proton + Isobutyrate, 2-Methylpropanoate + 2-Oxopent-4-enoate  (cytosol)
   Genes: SEEM460_RS28280

3. 2-hydroxymuconic semi-aldehyde (m-xylene)
   Acetate + proton + 2-Oxopent-4-enoate ⇌ 2-Hydroxy-6-oxo-hept-2,4-dienoate + Water  (cytosol)
   Genes: SEEM460_RS28280

Subsystem: Xylene degradation